Streptomycin biosynthesis in Brachyspira hyodysenteriae ATCC 27164
Subsystem of KBase model GCF_001676785.2, a genome-scale metabolic model of Brachyspira hyodysenteriae ATCC 27164. It holds 6 reactions and 10 genes.
The model file names no subsystems; reactions are grouped by the subsystem or pathway that their identifiers have in BiGG, VMH, KEGG or MetaCyc, so a group may be only a fragment of its pathway.

reaction | equation | compartment | EC | gene rule | PMID
rxn01675_c0: dTTP:alpha-D-glucose-1-phosphate thymidylyltransferase | Glucose-1-phosphate + TTP <-> PPi + dTDPglucose | cytosol | 2.7.7.24 | BHYOB78_RS02190 and BHYOB78_RS07030 and rfbA [BHYOB78_RS13290] | -
rxn01997_c0: dTDPglucose 4,6-hydro-lyase | dTDPglucose -> H2O + dTDP-4-oxo-6-deoxy-D-glucose | cytosol | 4.2.1.46 | rfbB [BHYOB78_RS13285] and BHYOB78_RS13320 | -
rxn02000_c0: dTDP-4-dehydro-6-deoxy-D-glucose 3,5-epimerase | dTDP-4-oxo-6-deoxy-D-glucose <-> dTDP-4-oxo-L-rhamnose | cytosol | 5.1.3.13 | rfbC [BHYOB78_RS13300] and BHYOB78_RS13230 | -
rxn02003_c0: dTDP-6-deoxy-L-mannose:NADP+ 4-oxidoreductase | NADP + dTDP-rhamnose <-> NADPH + H+ + dTDP-4-oxo-L-rhamnose | cytosol | 1.1.1.133 | rfbD [BHYOB78_RS13295] | -
rxn00883_c0: 1D-myo-Inositol 3-phosphate phosphohydrolase | H2O + Inositol 3-phosphate -> Phosphate + L-Inositol | cytosol | 3.1.3.25 | BHYOB78_RS05215 | -
rxn00216_c0: ATP:D-glucose 6-phosphotransferase | ATP + D-Glucose <-> ADP + H+ + D-glucose-6-phosphate | cytosol | 2.7.1.1, 2.7.1.2 | BHYOB78_RS06120 | -

Genes: rfbC, BHYOB78_RS13230, rfbB, BHYOB78_RS13320, BHYOB78_RS02190, BHYOB78_RS07030, rfbA, BHYOB78_RS05215, BHYOB78_RS06120, rfbD